iThom (maureencarey/paradigm): Glycoprotein Metabolism
Organism: an organism or community that the file does not name
3 reactions.
The model file names no subsystems; reactions are grouped by the subsystem or pathway that their identifiers have in BiGG, VMH, KEGG or MetaCyc, so a group may be only a fragment of its pathway.

1. Dolichyl phosphate mannose  protein mannosyltransferase  endoplasmic reticular
   Dolichyl phosphate D mannose -> Dolichol phosphate C15H27O4P + H+ + Mannan  (cytoplasm)

2. Glycolipid 1 2 alpha D mannosyltransferase  Golgi apparatus, EC 2.4.1.131
   GDP-D-mannose + alpha D mannosyl 2 beta D mannosyl diacetylchitobiosyldiphosphodolichol -> GDP + H+ + alpha D mannosyl 3 beta D mannosyl diacetylchitodiphosphodolichol  (cytoplasm)

3. Glycolipid 1 2 alpha D mannosyltransferase  Golgi apparatus, EC 2.4.1.131
   GDP-D-mannose + alpha D mannosyl 3 beta D mannosyl diacetylchitodiphosphodolichol -> GDP + H+ + alpha D Mannosyl 4 beta D mannosyl diacetylchitobiosyldiphosphodolichol  (cytoplasm)